One subsystem of AGORA2 Mycobacterium abscessus 6G 0125 R, a genome-scale metabolic model of Mycobacterium abscessus 6G 0125 R, version 2.01: 149 reactions and 94 genes (part 1 of 2).
Reactions are grouped by the subsystem they have in other AGORA2 strains.

1. 2-methylpropionyl-ACPmalonyl-[acyl-carrier-protein] C-acyltransferase (decarboxylating), EC 2.3.1.41
   2-methylpropionyl-ACP,isobutyryl-ACP + proton + Malonyl-[acyl-carrier protein] => 4-methyl-3-oxo-pentanoyl-ACP + acyl carrier protein + Carbon dioxide  (cytoplasm)
   Genes: (HJ83_RS18725 or HJ83_RS23680 or HJ83_RS11795) and (HJ83_RS19395 or HJ83_RS19385 or HJ83_RS20140 or HJ83_RS06665)
   MetaNetX MNXR47568

2. 4-methyl-3-oxo-pentanoyl-ACPNADP+ oxidoreductase, EC 1.1.1.100
   4-methyl-3-oxo-pentanoyl-ACP + proton + Nicotinamide adenine dinucleotide phosphate - reduced <=> 4-methyl-3-hydroxy-pentanoyl-ACP + Nicotinamide adenine dinucleotide phosphate  (cytoplasm)
   Genes: HJ83_RS22865 or HJ83_RS04525 or HJ83_RS22365 or HJ83_RS10480 or HJ83_RS19375 or HJ83_RS06310 or HJ83_RS00360 or HJ83_RS07475 or HJ83_RS16040 or HJ83_RS09575 or HJ83_RS23285 or HJ83_RS12530
   MetaNetX MNXR27684

3. 3-methylbutanoyl-ACPmalonyl-[acyl-carrier-protein] C-acyltransferase (decarboxylating), EC 2.3.1.41
   3-methylbutanoyl-ACP,isovaleryl-ACP + proton + Malonyl-[acyl-carrier protein] => 5-methyl-3-oxo-hexanoyl-ACP + acyl carrier protein + Carbon dioxide  (cytoplasm)
   Genes: (HJ83_RS11795 or HJ83_RS23680 or HJ83_RS18725) and (HJ83_RS06665 or HJ83_RS19385 or HJ83_RS19395 or HJ83_RS20140)
   MetaNetX MNXR47561

4. 5-methyl-3-oxo-hexanoyl-ACPNADP+ oxidoreductase, EC 1.1.1.100
   5-methyl-3-oxo-hexanoyl-ACP + proton + Nicotinamide adenine dinucleotide phosphate - reduced <=> 5-methyl-3-hydroxy-hexanoyl-ACP + Nicotinamide adenine dinucleotide phosphate  (cytoplasm)
   Genes: HJ83_RS00360 or HJ83_RS07475 or HJ83_RS16040 or HJ83_RS12530 or HJ83_RS09575 or HJ83_RS23285 or HJ83_RS22865 or HJ83_RS04525 or HJ83_RS22365 or HJ83_RS10480 or HJ83_RS19375 or HJ83_RS06310
   MetaNetX MNXR27659

5. 5-methyl-3-hydroxy-hexanoyl-ACP hydro-lyase, EC 4.2.1.59
   5-methyl-3-hydroxy-hexanoyl-ACP => 5-methyl-trans-hex-2-enoyl-ACP + Water  (cytoplasm)
   MetaNetX MNXR27660

6. 5mthex2eACP[c][e]:nad[c]P+ oxidoreductase (A-specific), EC 1.3.1.10
   5-methyl-trans-hex-2-enoyl-ACP + proton + Nicotinamide adenine dinucleotide phosphate - reduced => 5-methyl-hexanoyl-ACP + Nicotinamide adenine dinucleotide phosphate  (cytoplasm)
   Genes: HJ83_RS00955
   MetaNetX MNXR27661

7. 5-methyl-hexanoyl-ACPmalonyl-[acyl-carrier-protein] C-acyltransferase (decarboxylating), EC 2.3.1.41
   5-methyl-hexanoyl-ACP + proton + Malonyl-[acyl-carrier protein] => 7-methyl-3-oxo-octanoyl-ACP + acyl carrier protein + Carbon dioxide  (cytoplasm)
   Genes: (HJ83_RS11795 or HJ83_RS18725 or HJ83_RS23680) and (HJ83_RS06665 or HJ83_RS19395 or HJ83_RS19385 or HJ83_RS20140)
   MetaNetX MNXR47562

8. 7-methyl-3-oxo-octanoyl-ACPNADP+ oxidoreductase, EC 1.1.1.100
   7-methyl-3-oxo-octanoyl-ACP + proton + Nicotinamide adenine dinucleotide phosphate - reduced <=> 7-methyl-3-hydroxy-octanoyl-ACP + Nicotinamide adenine dinucleotide phosphate  (cytoplasm)
   Genes: HJ83_RS09575 or HJ83_RS12530 or HJ83_RS23285 or HJ83_RS16040 or HJ83_RS07475 or HJ83_RS00360 or HJ83_RS06310 or HJ83_RS19375 or HJ83_RS10480 or HJ83_RS04525 or HJ83_RS22865 or HJ83_RS22365
   MetaNetX MNXR27663

9. 7-methyl-3-hydroxy-octanoyl-ACP hydro-lyase, EC 4.2.1.59
   7-methyl-3-hydroxy-octanoyl-ACP => 7-methyl-trans-oct-2-enoyl-ACP + Water  (cytoplasm)
   MetaNetX MNXR27664

10. 7mtoct2eACP[c][e]:nad[c]P+ oxidoreductase (A-specific), EC 1.3.1.10
   7-methyl-trans-oct-2-enoyl-ACP + proton + Nicotinamide adenine dinucleotide phosphate - reduced => 7-methyl-octanoyl-ACP + Nicotinamide adenine dinucleotide phosphate  (cytoplasm)
   Genes: HJ83_RS00955
   MetaNetX MNXR27665

11. 7-methyl-octanoyl-ACPmalonyl-[acyl-carrier-protein] C-acyltransferase (decarboxylating), EC 2.3.1.41
   7-methyl-octanoyl-ACP + proton + Malonyl-[acyl-carrier protein] => 9-methyl-3-oxo-decanoyl-ACP + acyl carrier protein + Carbon dioxide  (cytoplasm)
   Genes: (HJ83_RS06665 or HJ83_RS19395 or HJ83_RS19385 or HJ83_RS20140) and (HJ83_RS11795 or HJ83_RS18725 or HJ83_RS23680)
   MetaNetX MNXR47563

12. 9-methyl-3-oxo-decanoyl-ACPNADP+ oxidoreductase, EC 1.1.1.100
   9-methyl-3-oxo-decanoyl-ACP + proton + Nicotinamide adenine dinucleotide phosphate - reduced <=> 9-methyl-3-hydroxy-decanoyl-ACP + Nicotinamide adenine dinucleotide phosphate  (cytoplasm)
   Genes: HJ83_RS00360 or HJ83_RS07475 or HJ83_RS16040 or HJ83_RS09575 or HJ83_RS12530 or HJ83_RS23285 or HJ83_RS04525 or HJ83_RS22865 or HJ83_RS22365 or HJ83_RS10480 or HJ83_RS06310 or HJ83_RS19375
   MetaNetX MNXR27667

13. 9-methyl-3-hydroxy-decanoyl-ACP hydro-lyase, EC 4.2.1.59
   9-methyl-3-hydroxy-decanoyl-ACP => 9-methyl-trans-dec-2-enoyl-ACP + Water  (cytoplasm)
   MetaNetX MNXR27668

14. 9mtdec2eACP[c][e]:nad[c]P+ oxidoreductase (A-specific, EC 1.3.1.10
   9-methyl-trans-dec-2-enoyl-ACP + proton + Nicotinamide adenine dinucleotide phosphate - reduced => 9-methyl-decanoyl-ACP + Nicotinamide adenine dinucleotide phosphate  (cytoplasm)
   Genes: HJ83_RS00955
   MetaNetX MNXR27669

15. 9-methyl-decanoyl-ACPmalonyl-[acyl-carrier-protein] C-acyltransferase (decarboxylating), EC 2.3.1.41
   9-methyl-decanoyl-ACP + proton + Malonyl-[acyl-carrier protein] => 11-methyl-3-oxo-dodecanoyl-ACP + acyl carrier protein + Carbon dioxide  (cytoplasm)
   Genes: (HJ83_RS20140 or HJ83_RS19395 or HJ83_RS19385 or HJ83_RS06665) and (HJ83_RS11795 or HJ83_RS23680 or HJ83_RS18725)
   MetaNetX MNXR47564

16. 11-methyl-3-oxo-dodecanoyl-ACPNADP+ oxidoreductase, EC 1.1.1.100
   11-methyl-3-oxo-dodecanoyl-ACP + proton + Nicotinamide adenine dinucleotide phosphate - reduced <=> 11-methyl-3-hydroxy-dodecanoyl-ACP + Nicotinamide adenine dinucleotide phosphate  (cytoplasm)
   Genes: HJ83_RS19375 or HJ83_RS06310 or HJ83_RS10480 or HJ83_RS22865 or HJ83_RS04525 or HJ83_RS22365 or HJ83_RS09575 or HJ83_RS12530 or HJ83_RS23285 or HJ83_RS16040 or HJ83_RS07475 or HJ83_RS00360
   MetaNetX MNXR27671

17. 11-methyl-3-hydroxy-dodecanoyl-ACP hydro-lyase, EC 4.2.1.59
   11-methyl-3-hydroxy-dodecanoyl-ACP => 11-methyl-trans-dodec-2-enoyl-ACP + Water  (cytoplasm)
   MetaNetX MNXR27672

18. 11mtddec2eACP[c][e]:nad[c]P+ oxidoreductase (A-specific), EC 1.3.1.10
   11-methyl-trans-dodec-2-enoyl-ACP + proton + Nicotinamide adenine dinucleotide phosphate - reduced => 11-methyl-dodecanoyl-ACP + Nicotinamide adenine dinucleotide phosphate  (cytoplasm)
   Genes: HJ83_RS00955
   MetaNetX MNXR27673

19. 11-methyl-dodecanoyl-ACPmalonyl-[acyl-carrier-protein] C-acyltransferase (decarboxylating), EC 2.3.1.41
   11-methyl-dodecanoyl-ACP + proton + Malonyl-[acyl-carrier protein] => 13-methyl-3-oxo-tetra-decanoyl-ACP + acyl carrier protein + Carbon dioxide  (cytoplasm)
   Genes: (HJ83_RS19395 or HJ83_RS19385 or HJ83_RS20140 or HJ83_RS06665) and (HJ83_RS18725 or HJ83_RS23680 or HJ83_RS11795)
   MetaNetX MNXR47565

20. 13-methyl-3-oxo-tetra-decanoyl-ACPNADP+ oxidoreductase, EC 1.1.1.100
   13-methyl-3-oxo-tetra-decanoyl-ACP + proton + Nicotinamide adenine dinucleotide phosphate - reduced <=> 13-methyl-3-hydroxy-tetra-decanoyl-ACP + Nicotinamide adenine dinucleotide phosphate  (cytoplasm)
   Genes: HJ83_RS00360 or HJ83_RS07475 or HJ83_RS16040 or HJ83_RS09575 or HJ83_RS23285 or HJ83_RS12530 or HJ83_RS04525 or HJ83_RS22365 or HJ83_RS22865 or HJ83_RS10480 or HJ83_RS06310 or HJ83_RS19375
   MetaNetX MNXR27675

21. 13-methyl-3-hydroxy-tetra-decanoyl-ACP hydro-lyase, EC 4.2.1.59
   13-methyl-3-hydroxy-tetra-decanoyl-ACP => 13-methyl-trans-tetra-dec-2-enoyl-ACP + Water  (cytoplasm)
   MetaNetX MNXR27676

22. 13mtmrs2eACP[c][e]:nad[c]P+ oxidoreductase (A-specific), EC 1.3.1.10
   13-methyl-trans-tetra-dec-2-enoyl-ACP + proton + Nicotinamide adenine dinucleotide phosphate - reduced => 13-methyl-tetra-decanoyl-ACP + Nicotinamide adenine dinucleotide phosphate  (cytoplasm)
   Genes: HJ83_RS00955
   MetaNetX MNXR27677

23. 13-methyl-tetra-decanoyl-ACPmalonyl-[acyl-carrier-protein] C-acyltransferase (decarboxylating), EC 2.3.1.41
   13-methyl-tetra-decanoyl-ACP + proton + Malonyl-[acyl-carrier protein] => 15-methyl-3-oxo-hexa-decanoyl-ACP + acyl carrier protein + Carbon dioxide  (cytoplasm)
   Genes: (HJ83_RS18725 or HJ83_RS23680 or HJ83_RS11795) and (HJ83_RS20140 or HJ83_RS19395 or HJ83_RS19385 or HJ83_RS06665)
   MetaNetX MNXR47566

24. 15-methyl-3-oxo-hexa-decanoyl-ACPNADP+ oxidoreductase, EC 1.1.1.100
   15-methyl-3-oxo-hexa-decanoyl-ACP + proton + Nicotinamide adenine dinucleotide phosphate - reduced <=> 15-methyl-3-hydroxy-hexa-decanoyl-ACP + Nicotinamide adenine dinucleotide phosphate  (cytoplasm)
   Genes: HJ83_RS07475 or HJ83_RS16040 or HJ83_RS00360 or HJ83_RS09575 or HJ83_RS23285 or HJ83_RS12530 or HJ83_RS22365 or HJ83_RS04525 or HJ83_RS22865 or HJ83_RS06310 or HJ83_RS19375 or HJ83_RS10480
   MetaNetX MNXR27679

25. 15-methyl-3-hydroxy-hexa-decanoyl-ACP hydro-lyase, EC 4.2.1.59
   15-methyl-3-hydroxy-hexa-decanoyl-ACP => 15-methyl-trans-hexa-dec-2-enoyl-ACP + Water  (cytoplasm)
   MetaNetX MNXR27680

26. 15mtpalm2eACP[c][e]:nad[c]P+ oxidoreductase (A-specific), EC 1.3.1.10
   15-methyl-trans-hexa-dec-2-enoyl-ACP + proton + Nicotinamide adenine dinucleotide phosphate - reduced => 15-methyl-hexa-decanoyl-ACP + Nicotinamide adenine dinucleotide phosphate  (cytoplasm)
   Genes: HJ83_RS00955
   MetaNetX MNXR27681

27. 15-methyl-trans-hexa-dec-2-enoyl-ACPNAD+ oxidoreductase (A-specific), EC 1.3.1.9
   15-methyl-trans-hexa-dec-2-enoyl-ACP + proton + Nicotinamide adenine dinucleotide - reduced => 15-methyl-hexa-decanoyl-ACP + Nicotinamide adenine dinucleotide  (cytoplasm)
   Genes: HJ83_RS16045
   MetaNetX MNXR27718

28. 13-methyl-trans-tetra-dec-2-enoyl-ACPNAD+ oxidoreductase (A-specific), EC 1.3.1.9
   13-methyl-trans-tetra-dec-2-enoyl-ACP + proton + Nicotinamide adenine dinucleotide - reduced => 13-methyl-tetra-decanoyl-ACP + Nicotinamide adenine dinucleotide  (cytoplasm)
   Genes: HJ83_RS16045
   MetaNetX MNXR27717

29. 11-methyl-trans-dodec-2-enoyl-ACPNAD+ oxidoreductase (A-specific), EC 1.3.1.9
   11-methyl-trans-dodec-2-enoyl-ACP + proton + Nicotinamide adenine dinucleotide - reduced => 11-methyl-dodecanoyl-ACP + Nicotinamide adenine dinucleotide  (cytoplasm)
   Genes: HJ83_RS16045
   MetaNetX MNXR27716

30. 9-methyl-trans-dec-2-enoyl-ACPNAD+ oxidoreductase (A-specific), EC 1.3.1.9
   9-methyl-trans-dec-2-enoyl-ACP + proton + Nicotinamide adenine dinucleotide - reduced => 9-methyl-decanoyl-ACP + Nicotinamide adenine dinucleotide  (cytoplasm)
   Genes: HJ83_RS16045
   MetaNetX MNXR27715

31. 7-methyl-trans-oct-2-enoyl-ACPNAD+ oxidoreductase (A-specific), EC 1.3.1.9
   7-methyl-trans-oct-2-enoyl-ACP + proton + Nicotinamide adenine dinucleotide - reduced => 7-methyl-octanoyl-ACP + Nicotinamide adenine dinucleotide  (cytoplasm)
   Genes: HJ83_RS16045
   MetaNetX MNXR27714

32. 5-methyl-trans-hex-2-enoyl-ACPNAD+ oxidoreductase (A-specific), EC 1.3.1.9
   5-methyl-trans-hex-2-enoyl-ACP + proton + Nicotinamide adenine dinucleotide - reduced => 5-methyl-hexanoyl-ACP + Nicotinamide adenine dinucleotide  (cytoplasm)
   Genes: HJ83_RS16045
   MetaNetX MNXR27713

33. 4-methyl-3-oxo-hexanoyl-ACPmalonyl-[acyl-carrier-protein] C-acyltransferase (decarboxylating), EC 2.3.1.41
   2-methylbutanoyl-ACP,2-methylbutyryl-ACP + proton + Malonyl-[acyl-carrier protein] => 4-methyl-3-oxo-hexanoyl-ACP + acyl carrier protein + Carbon dioxide  (cytoplasm)
   Genes: (HJ83_RS11795 or HJ83_RS18725 or HJ83_RS23680) and (HJ83_RS19385 or HJ83_RS19395 or HJ83_RS20140 or HJ83_RS06665)
   MetaNetX MNXR47554

34. 4-methyl-3-oxo-hexanoyl-ACPNADP+ oxidoreductase, EC 1.1.1.100
   4-methyl-3-oxo-hexanoyl-ACP + proton + Nicotinamide adenine dinucleotide phosphate - reduced <=> 4-methyl-3-hydroxy-hexanoyl-ACP + Nicotinamide adenine dinucleotide phosphate  (cytoplasm)
   Genes: HJ83_RS09575 or HJ83_RS23285 or HJ83_RS12530 or HJ83_RS00360 or HJ83_RS07475 or HJ83_RS16040 or HJ83_RS10480 or HJ83_RS19375 or HJ83_RS06310 or HJ83_RS22865 or HJ83_RS04525 or HJ83_RS22365
   MetaNetX MNXR27634

35. 4-methyl-3-hydroxy-hexanoyl-ACP hydro-lyase, EC 4.2.1.59
   4-methyl-3-hydroxy-hexanoyl-ACP => 4-methyl-trans-hex-2-enoyl-ACP + Water  (cytoplasm)
   MetaNetX MNXR27635

36. 4mthex2eACP[c][e]:nad[c]P+ oxidoreductase (A-specific), EC 1.3.1.10
   4-methyl-trans-hex-2-enoyl-ACP + proton + Nicotinamide adenine dinucleotide phosphate - reduced => 4-methyl-hexanoyl-ACP + Nicotinamide adenine dinucleotide phosphate  (cytoplasm)
   Genes: HJ83_RS00955
   MetaNetX MNXR27636

37. 4-methyl-hexanoyl-ACPmalonyl-[acyl-carrier-protein] C-acyltransferase (decarboxylating), EC 2.3.1.41
   4-methyl-hexanoyl-ACP + proton + Malonyl-[acyl-carrier protein] => 6-methyl-3-oxo-octanoyl-ACP + acyl carrier protein + Carbon dioxide  (cytoplasm)
   Genes: (HJ83_RS06665 or HJ83_RS19385 or HJ83_RS19395 or HJ83_RS20140) and (HJ83_RS18725 or HJ83_RS23680 or HJ83_RS11795)
   MetaNetX MNXR47555

38. 6-methyl-3-oxo-octanoyl-ACPNADP+ oxidoreductase, EC 1.1.1.100
   6-methyl-3-oxo-octanoyl-ACP + proton + Nicotinamide adenine dinucleotide phosphate - reduced <=> 6-methyl-3-hydroxy-octanoyl-ACP + Nicotinamide adenine dinucleotide phosphate  (cytoplasm)
   Genes: HJ83_RS09575 or HJ83_RS23285 or HJ83_RS12530 or HJ83_RS00360 or HJ83_RS07475 or HJ83_RS16040 or HJ83_RS10480 or HJ83_RS19375 or HJ83_RS06310 or HJ83_RS04525 or HJ83_RS22365 or HJ83_RS22865
   MetaNetX MNXR27638

39. 6-methyl-3-hydroxy-octanoyl-ACP hydro-lyase, EC 4.2.1.59
   6-methyl-3-hydroxy-octanoyl-ACP => 6-methyl-trans-oct-2-enoyl-ACP + Water  (cytoplasm)
   MetaNetX MNXR27639

40. 6mtoct2eACP[c][e]:nad[c]P+ oxidoreductase (A-specific), EC 1.3.1.10
   6-methyl-trans-oct-2-enoyl-ACP + proton + Nicotinamide adenine dinucleotide phosphate - reduced => 6-methyl-octanoyl-ACP + Nicotinamide adenine dinucleotide phosphate  (cytoplasm)
   Genes: HJ83_RS00955
   MetaNetX MNXR27640

41. 6-methyl-octanoyl-ACPmalonyl-[acyl-carrier-protein] C-acyltransferase (decarboxylating), EC 2.3.1.41
   6-methyl-octanoyl-ACP + proton + Malonyl-[acyl-carrier protein] => 8-methyl-3-oxo-decanoyl-ACP + acyl carrier protein + Carbon dioxide  (cytoplasm)
   Genes: (HJ83_RS20140 or HJ83_RS19395 or HJ83_RS19385 or HJ83_RS06665) and (HJ83_RS11795 or HJ83_RS18725 or HJ83_RS23680)
   MetaNetX MNXR47556

42. 8-methyl-3-oxo-decanoyl-ACPNADP+ oxidoreductase, EC 1.1.1.100
   8-methyl-3-oxo-decanoyl-ACP + proton + Nicotinamide adenine dinucleotide phosphate - reduced <=> 8-methyl-3-hydroxy-decanoyl-ACP + Nicotinamide adenine dinucleotide phosphate  (cytoplasm)
   Genes: HJ83_RS09575 or HJ83_RS23285 or HJ83_RS12530 or HJ83_RS00360 or HJ83_RS07475 or HJ83_RS16040 or HJ83_RS10480 or HJ83_RS06310 or HJ83_RS19375 or HJ83_RS04525 or HJ83_RS22365 or HJ83_RS22865
   MetaNetX MNXR27642

43. 8-methyl-3-hydroxy-decanoyl-ACP hydro-lyase, EC 4.2.1.59
   8-methyl-3-hydroxy-decanoyl-ACP => 8-methyl-trans-dec-2-enoyl-ACP + Water  (cytoplasm)
   MetaNetX MNXR27643

44. 8mtdec2eACP[c][e]:nad[c]P+ oxidoreductase (A-specific), EC 1.3.1.10
   8-methyl-trans-dec-2-enoyl-ACP + proton + Nicotinamide adenine dinucleotide phosphate - reduced => 8-methyl-decanoyl-ACP + Nicotinamide adenine dinucleotide phosphate  (cytoplasm)
   Genes: HJ83_RS00955
   MetaNetX MNXR27644

45. 8-methyl-decanoyl-ACPmalonyl-[acyl-carrier-protein] C-acyltransferase (decarboxylating), EC 2.3.1.41
   8-methyl-decanoyl-ACP + proton + Malonyl-[acyl-carrier protein] => 10-methyl-3-oxo-dodecanoyl-ACP + acyl carrier protein + Carbon dioxide  (cytoplasm)
   Genes: (HJ83_RS18725 or HJ83_RS23680 or HJ83_RS11795) and (HJ83_RS20140 or HJ83_RS19385 or HJ83_RS19395 or HJ83_RS06665)
   MetaNetX MNXR47557

46. 10-methyl-3-oxo-dodecanoyl-ACPNADP+ oxidoreductase, EC 1.1.1.100
   10-methyl-3-oxo-dodecanoyl-ACP + proton + Nicotinamide adenine dinucleotide phosphate - reduced <=> 10-methyl-3-hydroxy-dodecanoyl-ACP + Nicotinamide adenine dinucleotide phosphate  (cytoplasm)
   Genes: HJ83_RS09575 or HJ83_RS23285 or HJ83_RS12530 or HJ83_RS07475 or HJ83_RS16040 or HJ83_RS00360 or HJ83_RS06310 or HJ83_RS19375 or HJ83_RS10480 or HJ83_RS22365 or HJ83_RS04525 or HJ83_RS22865
   MetaNetX MNXR27646

47. 10-methyl-3-hydroxy-dodecanoyl-ACP hydro-lyase, EC 4.2.1.59
   10-methyl-3-hydroxy-dodecanoyl-ACP => 10-methyl-trans-dodec-2-enoyl-ACP + Water  (cytoplasm)
   MetaNetX MNXR27647

48. 10mtddec2eACP[c][e]:nad[c]P+ oxidoreductase (A-specific), EC 1.3.1.10
   10-methyl-trans-dodec-2-enoyl-ACP + proton + Nicotinamide adenine dinucleotide phosphate - reduced => 10-methyl-dodecanoyl-ACP + Nicotinamide adenine dinucleotide phosphate  (cytoplasm)
   Genes: HJ83_RS00955
   MetaNetX MNXR27648

49. 10-methyl-dodecanoyl-ACPmalonyl-[acyl-carrier-protein] C-acyltransferase (decarboxylating), EC 2.3.1.41
   10-methyl-dodecanoyl-ACP + proton + Malonyl-[acyl-carrier protein] => 12-methyl-3-oxo-tetra-decanoyl-ACP + acyl carrier protein + Carbon dioxide  (cytoplasm)
   Genes: (HJ83_RS18725 or HJ83_RS23680 or HJ83_RS11795) and (HJ83_RS06665 or HJ83_RS20140 or HJ83_RS19385 or HJ83_RS19395)
   MetaNetX MNXR47558

50. 12-methyl-3-oxo-tetra-decanoyl-ACPNADP+ oxidoreductase, EC 1.1.1.100
   12-methyl-3-oxo-tetra-decanoyl-ACP + proton + Nicotinamide adenine dinucleotide phosphate - reduced <=> 12-methyl-3-hydroxy-tetra-decanoyl-ACP + Nicotinamide adenine dinucleotide phosphate  (cytoplasm)
   Genes: HJ83_RS10480 or HJ83_RS19375 or HJ83_RS06310 or HJ83_RS22365 or HJ83_RS04525 or HJ83_RS22865 or HJ83_RS23285 or HJ83_RS09575 or HJ83_RS12530 or HJ83_RS00360 or HJ83_RS16040 or HJ83_RS07475
   MetaNetX MNXR27650

51. 12-methyl-3-hydroxy-tetra-decanoyl-ACP hydro-lyase, EC 4.2.1.59
   12-methyl-3-hydroxy-tetra-decanoyl-ACP => 12-methyl-trans-tetra-dec-2-enoyl-ACP + Water  (cytoplasm)
   MetaNetX MNXR27651

52. 12mtmrs2eACP[c][e]:nad[c]P+ oxidoreductase (A-specific), EC 1.3.1.10
   12-methyl-trans-tetra-dec-2-enoyl-ACP + proton + Nicotinamide adenine dinucleotide phosphate - reduced => 12-methyl-tetra-decanoyl-ACP + Nicotinamide adenine dinucleotide phosphate  (cytoplasm)
   Genes: HJ83_RS00955
   MetaNetX MNXR27652

53. 12-methyl-tetra-decanoyl-ACPmalonyl-[acyl-carrier-protein] C-acyltransferase (decarboxylating), EC 2.3.1.41
   12-methyl-tetra-decanoyl-ACP + proton + Malonyl-[acyl-carrier protein] => 14-methyl-3-oxo-hexa-decanoyl-ACP + acyl carrier protein + Carbon dioxide  (cytoplasm)
   Genes: (HJ83_RS11795 or HJ83_RS18725 or HJ83_RS23680) and (HJ83_RS19395 or HJ83_RS19385 or HJ83_RS20140 or HJ83_RS06665)
   MetaNetX MNXR47559

54. 14-methyl-3-oxo-hexa-decanoyl-ACPNADP+ oxidoreductase, EC 1.1.1.100
   14-methyl-3-oxo-hexa-decanoyl-ACP + proton + Nicotinamide adenine dinucleotide phosphate - reduced <=> 14-methyl-3-hydroxy-hexa-decanoyl-ACP + Nicotinamide adenine dinucleotide phosphate  (cytoplasm)
   Genes: HJ83_RS04525 or HJ83_RS22365 or HJ83_RS22865 or HJ83_RS06310 or HJ83_RS19375 or HJ83_RS10480 or HJ83_RS16040 or HJ83_RS07475 or HJ83_RS00360 or HJ83_RS09575 or HJ83_RS23285 or HJ83_RS12530
   MetaNetX MNXR27654

55. 14-methyl-3-hydroxy-hexa-decanoyl-ACP hydro-lyase, EC 4.2.1.59
   14-methyl-3-hydroxy-hexa-decanoyl-ACP => 14-methyl-trans-hexa-dec-2-enoyl-ACP + Water  (cytoplasm)
   MetaNetX MNXR27655

56. 14mtpalm2eACP[c][e]:nad[c]P+ oxidoreductase (A-specific), EC 1.3.1.10
   14-methyl-trans-hexa-dec-2-enoyl-ACP + proton + Nicotinamide adenine dinucleotide phosphate - reduced => 14-methyl-hexa-decanoyl-ACP + Nicotinamide adenine dinucleotide phosphate  (cytoplasm)
   Genes: HJ83_RS00955
   MetaNetX MNXR27656

57. 14-methyl-trans-hexa-dec-2-enoyl-ACPNAD+ oxidoreductase (A-specific), EC 1.3.1.9
   14-methyl-trans-hexa-dec-2-enoyl-ACP + proton + Nicotinamide adenine dinucleotide - reduced => 14-methyl-hexa-decanoyl-ACP + Nicotinamide adenine dinucleotide  (cytoplasm)
   Genes: HJ83_RS16045
   MetaNetX MNXR27712

58. 12-methyl-trans-tetra-dec-2-enoyl-ACPNAD+ oxidoreductase (A-specific), EC 1.3.1.9
   12-methyl-trans-tetra-dec-2-enoyl-ACP + proton + Nicotinamide adenine dinucleotide - reduced => 12-methyl-tetra-decanoyl-ACP + Nicotinamide adenine dinucleotide  (cytoplasm)
   Genes: HJ83_RS16045
   MetaNetX MNXR27711

59. 10-methyl-trans-dodec-2-enoyl-ACPNAD+ oxidoreductase (A-specific), EC 1.3.1.9
   10-methyl-trans-dodec-2-enoyl-ACP + proton + Nicotinamide adenine dinucleotide - reduced => 10-methyl-dodecanoyl-ACP + Nicotinamide adenine dinucleotide  (cytoplasm)
   Genes: HJ83_RS16045
   MetaNetX MNXR27710

60. 8-methyl-trans-dec-2-enoyl-ACPNAD+ oxidoreductase (A-specific), EC 1.3.1.9
   8-methyl-trans-dec-2-enoyl-ACP + proton + Nicotinamide adenine dinucleotide - reduced => 8-methyl-decanoyl-ACP + Nicotinamide adenine dinucleotide  (cytoplasm)
   Genes: HJ83_RS16045
   MetaNetX MNXR27709

61. 6-methyl-trans-oct-2-enoyl-ACPNAD+ oxidoreductase (A-specific), EC 1.3.1.9
   6-methyl-trans-oct-2-enoyl-ACP + proton + Nicotinamide adenine dinucleotide - reduced => 6-methyl-octanoyl-ACP + Nicotinamide adenine dinucleotide  (cytoplasm)
   Genes: HJ83_RS16045
   MetaNetX MNXR27708

62. 4-methyl-trans-hex-2-enoyl-ACPNAD+ oxidoreductase (A-specific), EC 1.3.1.9
   4-methyl-trans-hex-2-enoyl-ACP + proton + Nicotinamide adenine dinucleotide - reduced => 4-methyl-hexanoyl-ACP + Nicotinamide adenine dinucleotide  (cytoplasm)
   Genes: HJ83_RS16045
   MetaNetX MNXR27707

63. enoyl-[acyl-carrier-protein] reductase (NADH) (n-C10:0), EC 1.3.1.9
   proton + Nicotinamide adenine dinucleotide - reduced + trans-Dec-2-enoyl-[acyl-carrier protein] => Decanoyl-ACP (n-C10:0ACP) + Nicotinamide adenine dinucleotide  (cytoplasm)
   Genes: HJ83_RS16045
   MetaNetX MNXR68768

64. 3-oxoacyl-[acyl-carrier-protein] synthase (n-C12:0), EC 2.3.1.41
   Decanoyl-ACP (n-C10:0ACP) + proton + Malonyl-[acyl-carrier protein] => 3-Oxododecanoyl-[acyl-carrier protein] + acyl carrier protein + Carbon dioxide  (cytoplasm)
   Genes: (HJ83_RS06665 or HJ83_RS19395 or HJ83_RS19385 or HJ83_RS20140) and (HJ83_RS11795 or HJ83_RS23680 or HJ83_RS18725)
   MetaNetX MNXR81381

65. 3-oxoacyl-[acyl-carrier-protein] reductase (n-C12:0), EC 1.1.1.100
   3-Oxododecanoyl-[acyl-carrier protein] + proton + Nicotinamide adenine dinucleotide phosphate - reduced <=> (R)-3-Hydroxydodecanoyl-[acyl-carrier protein] + Nicotinamide adenine dinucleotide phosphate  (cytoplasm)
   Genes: HJ83_RS07475 or HJ83_RS16040 or HJ83_RS00360 or HJ83_RS12530 or HJ83_RS09575 or HJ83_RS23285 or HJ83_RS22865 or HJ83_RS04525 or HJ83_RS22365 or HJ83_RS19375 or HJ83_RS06310 or HJ83_RS10480
   MetaNetX MNXR68184

66. enoyl-[acyl-carrier-protein] reductase (NADPH) (n-C10:0), EC 1.3.1.10
   proton + Nicotinamide adenine dinucleotide phosphate - reduced + trans-Dec-2-enoyl-[acyl-carrier protein] => Decanoyl-ACP (n-C10:0ACP) + Nicotinamide adenine dinucleotide phosphate  (cytoplasm)
   Genes: HJ83_RS00955
   MetaNetX MNXR68769

67. 10mtundec2eACP[c][e]:nad[c]P+ oxidoreductase (A-specific), EC 1.3.1.10
   10-methyl-trans-undec-2-enoyl-ACP + proton + Nicotinamide adenine dinucleotide phosphate - reduced => 10-methyl-undecanoyl-ACP + Nicotinamide adenine dinucleotide phosphate  (cytoplasm)
   Genes: HJ83_RS00955
   MetaNetX MNXR27698

68. 10-methyl-undecanoyl-ACPmalonyl-[acyl-carrier-protein] C-acyltransferase (decarboxylating), EC 2.3.1.41
   10-methyl-undecanoyl-ACP + proton + Malonyl-[acyl-carrier protein] => 12-methyl-3-oxo-tridecanoyl-ACP + acyl carrier protein + Carbon dioxide  (cytoplasm)
   Genes: (HJ83_RS18725 or HJ83_RS23680 or HJ83_RS11795) and (HJ83_RS06665 or HJ83_RS19385 or HJ83_RS19395 or HJ83_RS20140)
   MetaNetX MNXR47572

69. 12-methyl-3-oxo-tridecanoyl-ACPNADP+ oxidoreductase, EC 1.1.1.100
   12-methyl-3-oxo-tridecanoyl-ACP + proton + Nicotinamide adenine dinucleotide phosphate - reduced <=> 12-methyl-3-hydroxy-tridecanoyl-ACP + Nicotinamide adenine dinucleotide phosphate  (cytoplasm)
   Genes: HJ83_RS10480 or HJ83_RS19375 or HJ83_RS06310 or HJ83_RS04525 or HJ83_RS22865 or HJ83_RS22365 or HJ83_RS09575 or HJ83_RS12530 or HJ83_RS23285 or HJ83_RS00360 or HJ83_RS07475 or HJ83_RS16040
   MetaNetX MNXR27700

70. 10-methyl-trans-undec-2-enoyl-ACPNAD+ oxidoreductase (A-specific), EC 1.3.1.9
   10-methyl-trans-undec-2-enoyl-ACP + proton + Nicotinamide adenine dinucleotide - reduced => 10-methyl-undecanoyl-ACP + Nicotinamide adenine dinucleotide  (cytoplasm)
   Genes: HJ83_RS16045
   MetaNetX MNXR27722

71. enoyl-[acyl-carrier-protein] reductase (NADH) (n-C12:0), EC 1.3.1.9
   proton + Nicotinamide adenine dinucleotide - reduced + trans-Dodec-2-enoyl-[acyl-carrier protein] => Dodecanoyl-ACP (n-C12:0ACP) + Nicotinamide adenine dinucleotide  (cytoplasm)
   Genes: HJ83_RS16045
   MetaNetX MNXR68770

72. 3-oxoacyl-[acyl-carrier-protein] synthase (n-C14:0), EC 2.3.1.41
   Dodecanoyl-ACP (n-C12:0ACP) + proton + Malonyl-[acyl-carrier protein] => 3-Oxotetradecanoyl-[acyl-carrier protein] + acyl carrier protein + Carbon dioxide  (cytoplasm)
   Genes: (HJ83_RS23680 or HJ83_RS18725 or HJ83_RS11795) and (HJ83_RS19395 or HJ83_RS19385 or HJ83_RS20140 or HJ83_RS06665)
   MetaNetX MNXR81382

73. 3-oxoacyl-[acyl-carrier-protein] reductase (n-C14:0), EC 1.1.1.100
   3-Oxotetradecanoyl-[acyl-carrier protein] + proton + Nicotinamide adenine dinucleotide phosphate - reduced <=> (R)-3-Hydroxytetradecanoyl-[acyl-carrier protein] + Nicotinamide adenine dinucleotide phosphate  (cytoplasm)
   Genes: HJ83_RS06310 or HJ83_RS19375 or HJ83_RS10480 or HJ83_RS22865 or HJ83_RS04525 or HJ83_RS22365 or HJ83_RS09575 or HJ83_RS12530 or HJ83_RS23285 or HJ83_RS07475 or HJ83_RS16040 or HJ83_RS00360
   MetaNetX MNXR68185

74. enoyl-[acyl-carrier-protein] reductase (NADPH) (n-C12:0), EC 1.3.1.10
   proton + Nicotinamide adenine dinucleotide phosphate - reduced + trans-Dodec-2-enoyl-[acyl-carrier protein] => Dodecanoyl-ACP (n-C12:0ACP) + Nicotinamide adenine dinucleotide phosphate  (cytoplasm)
   Genes: HJ83_RS00955
   MetaNetX MNXR68771

75. 12mttritec2eACP[c][e]:nad[c]P+ oxidoreductase (A-specific), EC 1.3.1.10
   12-methyl-trans-tridec-2-enoyl-ACP + proton + Nicotinamide adenine dinucleotide phosphate - reduced => 12-methyl-tridecanoyl-ACP + Nicotinamide adenine dinucleotide phosphate  (cytoplasm)
   Genes: HJ83_RS00955
   MetaNetX MNXR27702

76. 12-methyl-tridecanoyl-ACPmalonyl-[acyl-carrier-protein] C-acyltransferase (decarboxylating), EC 2.3.1.41
   12-methyl-tridecanoyl-ACP + proton + Malonyl-[acyl-carrier protein] => 14-methyl-3-oxo-pentadecanoyl-ACP + acyl carrier protein + Carbon dioxide  (cytoplasm)
   Genes: (HJ83_RS06665 or HJ83_RS19385 or HJ83_RS19395 or HJ83_RS20140) and (HJ83_RS23680 or HJ83_RS18725 or HJ83_RS11795)
   MetaNetX MNXR47573

77. 14-methyl-3-oxo-pentadecanoyl-ACPNADP+ oxidoreductase, EC 1.1.1.100
   14-methyl-3-oxo-pentadecanoyl-ACP + proton + Nicotinamide adenine dinucleotide phosphate - reduced <=> 14-methyl-3-hydroxy-pentadecanoyl-ACP + Nicotinamide adenine dinucleotide phosphate  (cytoplasm)
   Genes: HJ83_RS09575 or HJ83_RS23285 or HJ83_RS12530 or HJ83_RS00360 or HJ83_RS16040 or HJ83_RS07475 or HJ83_RS10480 or HJ83_RS06310 or HJ83_RS19375 or HJ83_RS04525 or HJ83_RS22365 or HJ83_RS22865
   MetaNetX MNXR27704

78. 12-methyl-trans-tridec-2-enoyl-ACPNAD+ oxidoreductase (A-specific), EC 1.3.1.9
   12-methyl-trans-tridec-2-enoyl-ACP + proton + Nicotinamide adenine dinucleotide - reduced => 12-methyl-tridecanoyl-ACP + Nicotinamide adenine dinucleotide  (cytoplasm)
   Genes: HJ83_RS16045
   MetaNetX MNXR27723

79. enoyl-[acyl-carrier-protein] reductase (NADH) (n-C14:0), EC 1.3.1.9
   proton + Nicotinamide adenine dinucleotide - reduced + trans-Tetradec-2-enoyl-[acyl-carrier protein] => Myristoyl-ACP (n-C14:0ACP) + Nicotinamide adenine dinucleotide  (cytoplasm)
   Genes: HJ83_RS16045
   MetaNetX MNXR68773

80. 3-oxoacyl-[acyl-carrier-protein] synthase (n-C16:0), EC 2.3.1.41
   proton + Malonyl-[acyl-carrier protein] + Myristoyl-ACP (n-C14:0ACP) => 3-Oxohexadecanoyl-[acyl-carrier protein] + acyl carrier protein + Carbon dioxide  (cytoplasm)
   Genes: (HJ83_RS23680 or HJ83_RS18725 or HJ83_RS11795) and (HJ83_RS06665 or HJ83_RS19385 or HJ83_RS19395 or HJ83_RS20140)
   MetaNetX MNXR81383

81. 3-oxoacyl-[acyl-carrier-protein] reductase (n-C16:0), EC 1.1.1.100
   3-Oxohexadecanoyl-[acyl-carrier protein] + proton + Nicotinamide adenine dinucleotide phosphate - reduced <=> R-3-hydroxypalmitoyl-[acyl-carrier protein] + Nicotinamide adenine dinucleotide phosphate  (cytoplasm)
   Genes: HJ83_RS04525 or HJ83_RS22365 or HJ83_RS22865 or HJ83_RS06310 or HJ83_RS19375 or HJ83_RS10480 or HJ83_RS16040 or HJ83_RS07475 or HJ83_RS00360 or HJ83_RS12530 or HJ83_RS09575 or HJ83_RS23285
   MetaNetX MNXR68186

82. enoyl-[acyl-carrier-protein] reductase (NADPH) (n-C14:0), EC 1.3.1.10
   proton + Nicotinamide adenine dinucleotide phosphate - reduced + trans-Tetradec-2-enoyl-[acyl-carrier protein] => Myristoyl-ACP (n-C14:0ACP) + Nicotinamide adenine dinucleotide phosphate  (cytoplasm)
   Genes: HJ83_RS00955
   MetaNetX MNXR68774

83. 14mtpentdec2eACP[c][e]:nad[c]P+ oxidoreductase (A-specific), EC 1.3.1.10
   14-methyl-trans-pentadec-2-enoyl-ACP + proton + Nicotinamide adenine dinucleotide phosphate - reduced => 14-methyl-pentadecanoyl-ACP + Nicotinamide adenine dinucleotide phosphate  (cytoplasm)
   Genes: HJ83_RS00955
   MetaNetX MNXR27706

84. 14-methyl-trans-pentadec-2-enoyl-ACPNAD+ oxidoreductase (A-specific), EC 1.3.1.9
   14-methyl-trans-pentadec-2-enoyl-ACP + proton + Nicotinamide adenine dinucleotide - reduced => 14-methyl-pentadecanoyl-ACP + Nicotinamide adenine dinucleotide  (cytoplasm)
   Genes: HJ83_RS16045
   MetaNetX MNXR27724

85. enoyl-[acyl-carrier-protein] reductase (NADH) (n-C16:0), EC 1.3.1.9
   proton + Nicotinamide adenine dinucleotide - reduced + trans-Hexadec-2-enoyl-[acyl-carrier protein] => Nicotinamide adenine dinucleotide + Palmitoyl-ACP (n-C16:0ACP)  (cytoplasm)
   Genes: HJ83_RS16045
   MetaNetX MNXR74372

86. 3-oxoacyl-[acyl-carrier-protein] synthase (n-C18:0), EC 2.3.1.41
   proton + Malonyl-[acyl-carrier protein] + Palmitoyl-ACP (n-C16:0ACP) => 3-Oxooctadecanoyl-[acyl-carrier protein] + acyl carrier protein + Carbon dioxide  (cytoplasm)
   Genes: (HJ83_RS23680 or HJ83_RS18725 or HJ83_RS11795) and (HJ83_RS06665 or HJ83_RS20140 or HJ83_RS19395 or HJ83_RS19385)
   MetaNetX MNXR79893

Subsystem: Fatty acid synthesis